Microbial metabolism in diverse environments - Pseudomonas phytophila (part 1 of 2)
KEGG pathway ppao01120
Organism: Pseudomonas phytophila (Prokaryotes > Bacteria > other Gammaproteobacteria > Pseudomonas)
The steps and any description are KEGG's general ones. This genome's genes are matched to them by orthology.
Class: Pathway map

Pentose phosphate pathway (Pentose phosphate cycle) (module M00004, complete in this genome):
1) beta-D-Glucose 6-phosphate <=> D-Glucono-1,5-lactone 6-phosphate. beta-D-Glucose 6-phosphate + NADP+ <=> D-Glucono-1,5-lactone 6-phosphate + NADPH + H+ (R02736, EC 1.1.1.363, 1.1.1.49). Catalysed by glucose-6-phosphate 1-dehydrogenase: zwf (K3169_07075), zwf (K3169_16465). Alternatively: beta-D-Glucose 6-phosphate + NAD+ <=> D-Glucono-1,5-lactone 6-phosphate + NADH + H+ (R10907, EC 1.1.1.363). Catalysed by glucose-6-phosphate 1-dehydrogenase: zwf.
2) D-Glucono-1,5-lactone 6-phosphate <=> 6-Phospho-D-gluconate. D-Glucono-1,5-lactone 6-phosphate + H2O <=> 6-Phospho-D-gluconate (R02035, EC 3.1.1.31). Catalysed by 6-phosphogluconolactonase: pgl (K3169_07080); 6-phosphogluconolactonase: K3169_09855, K3169_13760.
3) 6-Phospho-D-gluconate <=> D-Ribulose 5-phosphate. 6-Phospho-D-gluconate + NADP+ <=> D-Ribulose 5-phosphate + CO2 + NADPH + H+ (R01528, EC 1.1.1.44). Catalysed by 6-phosphogluconate dehydrogenase: gnd (K3169_16470). Alternatively: 6-Phospho-D-gluconate + NAD+ <=> D-Ribulose 5-phosphate + CO2 + NADH + H+ (R10221, EC 1.1.1.343). Catalysed by 6-phosphogluconate dehydrogenase: gnd.
4) D-Ribulose 5-phosphate <=> D-Xylulose 5-phosphate (R01529, EC 5.1.3.1). Catalysed by ribulose-phosphate 3-epimerase: rpe (K3169_27430).
5) From the product of step 3: D-Ribulose 5-phosphate <=> D-Ribose 5-phosphate. D-Ribose 5-phosphate <=> D-Ribulose 5-phosphate (R01056, EC 5.3.1.6). Catalysed by ribose 5-phosphate isomerase A: rpiA (K3169_02280).
6) D-Ribose 5-phosphate + D-Xylulose 5-phosphate <=> Sedoheptulose 7-phosphate + D-Glyceraldehyde 3-phosphate. Sedoheptulose 7-phosphate + D-Glyceraldehyde 3-phosphate <=> D-Ribose 5-phosphate + D-Xylulose 5-phosphate (R01641, EC 2.2.1.1). Catalysed by transketolase: tkt (K3169_01950), K3169_19570, K3169_19575, tkt (K3169_28785).
7) Sedoheptulose 7-phosphate + D-Glyceraldehyde 3-phosphate <=> D-Erythrose 4-phosphate + D-Fructose 6-phosphate (R08575, EC 2.2.1.2). Catalysed by transaldolase: tal (K3169_11880).
8) D-Erythrose 4-phosphate + D-Xylulose 5-phosphate <=> D-Fructose 6-phosphate + D-Glyceraldehyde 3-phosphate. D-Fructose 6-phosphate + D-Glyceraldehyde 3-phosphate <=> D-Erythrose 4-phosphate + D-Xylulose 5-phosphate (R01067, EC 2.2.1.1). Catalysed by transketolase: tkt, K3169_19570, K3169_19575.
9) D-Fructose 6-phosphate <=> alpha-D-Glucose 6-phosphate. alpha-D-Glucose 6-phosphate <=> D-Fructose 6-phosphate (R13199, EC 5.3.1.9). Catalysed by glucose-6-phosphate isomerase: pgi (K3169_25165).
10) alpha-D-Glucose 6-phosphate <=> beta-D-Glucose 6-phosphate (R02739, EC 5.1.3.15, 5.3.1.9). Catalysed by glucose-6-phosphate 1-epimerase: K3169_28705; glucose-6-phosphate isomerase: pgi.

Lysine degradation, bacteria, L-lysine => glutarate => succinate/acetyl-CoA (module M00957, complete in this genome):
1) L-Lysine <=> 5-Aminopentanamide. L-Lysine + Oxygen <=> 5-Aminopentanamide + CO2 + H2O (R00449, EC 1.13.12.2). Catalysed by lysine 2-monooxygenase: K3169_27645.
2) 5-Aminopentanamide <=> 5-Aminopentanoate. 5-Aminopentanamide + H2O <=> 5-Aminopentanoate + Ammonia (R02273, EC 3.5.1.30). Catalysed by 5-aminopentanamidase: K3169_27650.
3) 5-Aminopentanoate <=> 5-Oxopentanoate. 5-Aminopentanoate + 2-Oxoglutarate <=> 5-Oxopentanoate + L-Glutamate (R02274, EC 2.6.1.48). Catalysed by 4-aminobutyrate aminotransferase / (S)-3-amino-2-methylpropionate transaminase / 5-aminovalerate transaminase: gabT (K3169_17540); 5-aminovalerate/4-aminobutyrate aminotransferase: gabT (K3169_01210).
4) 5-Oxopentanoate <=> Glutarate. 5-Oxopentanoate + NAD+ + H2O <=> Glutarate + NADH + H+ (R02401, EC 1.2.1.20). Catalysed by succinate-semialdehyde dehydrogenase / glutarate-semialdehyde dehydrogenase: gabD (K3169_01205), K3169_10380, K3169_13350, K3169_17530.
5) Glutarate + 2-Oxoglutarate <=> (S)-2-Hydroxyglutarate + Succinate. Reaction R12216. No gene is listed for this step.
6) (S)-2-Hydroxyglutarate <=> 2-Oxoglutarate. Reaction R12217. No gene is listed for this step.
7) From the product of step 4: Glutarate <=> Glutaryl-CoA. Glutarate + Succinyl-CoA <=> Glutaryl-CoA + Succinate (R13035, EC 2.8.3.-). Catalysed by glutaryl-CoA transferase: K3169_28495.
8) Glutaryl-CoA <=> Crotonoyl-CoA. Glutaryl-CoA + Electron-transferring flavoprotein <=> Crotonoyl-CoA + Reduced electron-transferring flavoprotein + CO2 (R02488, EC 1.3.8.6). Catalysed by glutaryl-CoA dehydrogenase: K3169_28500.
9) Crotonoyl-CoA <=> (S)-3-Hydroxybutanoyl-CoA. (S)-3-Hydroxybutanoyl-CoA <=> Crotonoyl-CoA + H2O (R03026, EC 4.2.1.17). Catalysed by enoyl-CoA hydratase: K3169_16630; 3-hydroxyacyl-CoA dehydrogenase / enoyl-CoA hydratase / 3-hydroxybutyryl-CoA epimerase / enoyl-CoA isomerase: fadB (K3169_11725).
10) (S)-3-Hydroxybutanoyl-CoA <=> Acetoacetyl-CoA. (S)-3-Hydroxybutanoyl-CoA + NAD+ <=> Acetoacetyl-CoA + NADH + H+ (R01975, EC 1.1.1.35). Catalysed by 3-hydroxyacyl-CoA dehydrogenase / enoyl-CoA hydratase / 3-hydroxybutyryl-CoA epimerase / enoyl-CoA isomerase: fadB.
11) Acetoacetyl-CoA <=> Acetyl-CoA. 2 Acetyl-CoA <=> CoA + Acetoacetyl-CoA (R00238, EC 2.3.1.16, 2.3.1.9). Catalysed by acetyl-CoA C-acetyltransferase: K3169_16635, K3169_25180, K3169_26420; acetyl-CoA acyltransferase: fadA (K3169_11730).

Nicotinate degradation, nicotinate => fumarate (module M00622, complete in this genome):
1) Nicotinate <=> 6-Hydroxynicotinate. Nicotinate + H2O + 2 Ferricytochrome <=> 6-Hydroxynicotinate + 2 Ferrocytochrome + 2 H+ (R09473, EC 1.17.2.1). Catalysed by nicotinate dehydrogenase subunit A: K3169_11270; nicotinate dehydrogenase subunit B: K3169_11275.
2) 6-Hydroxynicotinate <=> 2,5-Dihydroxypyridine. 6-Hydroxynicotinate + NADH + Oxygen + H+ <=> 2,5-Dihydroxypyridine + NAD+ + CO2 + H2O (R08764, EC 1.14.13.114). Catalysed by 6-hydroxynicotinate 3-monooxygenase: K3169_11255.
3) 2,5-Dihydroxypyridine <=> N-Formylmaleamic acid. 2,5-Dihydroxypyridine + Oxygen <=> N-Formylmaleamic acid (R09125, EC 1.13.11.9). Catalysed by 2,5-dihydroxypyridine 5,6-dioxygenase: K3169_11260.
4) N-Formylmaleamic acid <=> Maleamate. N-Formylmaleamic acid + H2O <=> Maleamate + Formate (R09126, EC 3.5.1.106). Catalysed by N-formylmaleamate deformylase: K3169_11250.
5) Maleamate <=> Maleic acid. Maleic acid + Ammonia <=> Maleamate + H2O (R03540, EC 3.5.1.107). Catalysed by maleamate amidohydrolase: K3169_11245.
6) Maleic acid <=> Fumarate (R01087, EC 5.2.1.1). Catalysed by maleate isomerase: K3169_26890.

Methylcitrate cycle (module M00982, complete in this genome):
1) Oxaloacetate + Propanoyl-CoA <=> 2-Methylcitrate. 2-Methylcitrate + CoA <=> Propanoyl-CoA + Oxaloacetate + H2O (R00931, EC 2.3.3.5). Catalysed by 2-methylcitrate synthase: prpC (K3169_12325).
2) 2-Methylcitrate <=> 2-Methyl-trans-aconitate. 2-Methylcitrate <=> 2-Methyl-trans-aconitate + H2O (R11263, EC 4.2.1.117). Catalysed by 2-methylcitrate dehydratase (2-methyl-trans-aconitate forming): acnD (K3169_12330).
3) 2-Methyl-trans-aconitate <=> (Z)-But-2-ene-1,2,3-tricarboxylate (R11264, EC 5.3.3.-). Catalysed by 2-methylaconitate isomerase: prpF (K3169_12335).
4) (Z)-But-2-ene-1,2,3-tricarboxylate <=> (2S,3R)-3-Hydroxybutane-1,2,3-tricarboxylate. (2S,3R)-3-Hydroxybutane-1,2,3-tricarboxylate <=> (Z)-But-2-ene-1,2,3-tricarboxylate + H2O (R04425, EC 4.2.1.99). Catalysed by aconitate hydratase 2 / 2-methylisocitrate dehydratase: acnB (K3169_09930); aconitate hydratase A / 2-methylisocitrate dehydratase: acnA (K3169_10915).
5) (2S,3R)-3-Hydroxybutane-1,2,3-tricarboxylate <=> Succinate. (2S,3R)-3-Hydroxybutane-1,2,3-tricarboxylate <=> Pyruvate + Succinate (R00409, EC 4.1.3.30). Catalysed by isocitrate/methylisocitrate lyase: aceA (K3169_19900); methylisocitrate lyase: prpB (K3169_12320).
6) Succinate <=> Fumarate. Quinone + Succinate <=> Hydroquinone + Fumarate (R02164, EC 1.3.5.1). Catalysed by succinate dehydrogenase flavoprotein subunit: sdhA (K3169_18745); succinate dehydrogenase iron-sulfur subunit: K3169_18740; succinate dehydrogenase cytochrome b subunit: sdhC (K3169_18755); succinate dehydrogenase membrane anchor subunit: sdhD (K3169_18750).
7) Fumarate <=> (S)-Malate. (S)-Malate <=> Fumarate + H2O (R01082, EC 4.2.1.2). Catalysed by fumarate hydratase, class I: K3169_06000; fumarate hydratase, class II: K3169_05340, K3169_22245.
8) (S)-Malate <=> Oxaloacetate. (S)-Malate + Quinone <=> Oxaloacetate + Hydroquinone (R00361, EC 1.1.5.4). Catalysed by malate dehydrogenase (quinone): mqo (K3169_13080), mqo (K3169_24095).

Entner-Doudoroff pathway, glucose-6P => glyceraldehyde-3P + pyruvate (module M00008, complete in this genome):
1) beta-D-Glucose 6-phosphate <=> D-Glucono-1,5-lactone 6-phosphate. Reaction R02736 (zwf), as in step 1 of module M00004.
2) D-Glucono-1,5-lactone 6-phosphate <=> 6-Phospho-D-gluconate. Reaction R02035 (pgl, K3169_09855, K3169_13760), as in step 2 of module M00004.
3) 6-Phospho-D-gluconate <=> 2-Dehydro-3-deoxy-6-phospho-D-gluconate. 6-Phospho-D-gluconate <=> 2-Dehydro-3-deoxy-6-phospho-D-gluconate + H2O (R02036, EC 4.2.1.12). Catalysed by phosphogluconate dehydratase: edd (K3169_07020).
4) 2-Dehydro-3-deoxy-6-phospho-D-gluconate <=> D-Glyceraldehyde 3-phosphate + Pyruvate (R05605, EC 4.1.2.14). Catalysed by 2-dehydro-3-deoxyphosphogluconate aldolase / (4S)-4-hydroxy-2-oxoglutarate aldolase: K3169_07085.

Assimilatory sulfate reduction, sulfate => H2S (module M00176, complete in this genome):
1) Sulfate <=> Adenylyl sulfate. ATP + Sulfate <=> Diphosphate + Adenylyl sulfate (R00529, EC 2.7.7.4). Catalysed by bifunctional enzyme CysN/CysC: cysN (K3169_05495); sulfate adenylyltransferase subunit 2: cysD (K3169_05485).
2) Adenylyl sulfate <=> 3'-Phosphoadenylyl sulfate. ATP + Adenylyl sulfate <=> ADP + 3'-Phosphoadenylyl sulfate (R00509, EC 2.7.1.25). Catalysed by bifunctional enzyme CysN/CysC: cysN.
3) 3'-Phosphoadenylyl sulfate <=> Sulfite. Thioredoxin + 3'-Phosphoadenylyl sulfate <=> Thioredoxin disulfide + Sulfite + Adenosine 3',5'-bisphosphate (R02021, EC 1.8.4.8). Catalysed by phosphoadenosine phosphosulfate reductase: K3169_12290.
4) Sulfite <=> Hydrogen sulfide. Hydrogen sulfide + 3 NADP+ + 3 H2O <=> Sulfite + 3 NADPH + 3 H+ (R00858, EC 1.8.1.2). Catalysed by sulfite reductase (NADPH) flavoprotein alpha-component: K3169_25685; sulfite reductase (NADPH) hemoprotein beta-component: K3169_13645.

Reductive pentose phosphate cycle (Calvin cycle) (module M00165, partly present):
1) CO2 + D-Ribulose 1,5-bisphosphate <=> 3-Phospho-D-glycerate. Reaction R00024. No gene is listed for this step.
2) 3-Phospho-D-glycerate <=> 3-Phospho-D-glyceroyl phosphate. ATP + 3-Phospho-D-glycerate <=> ADP + 3-Phospho-D-glyceroyl phosphate (R01512, EC 2.7.2.3). Catalysed by phosphoglycerate kinase: K3169_01960.
3) 3-Phospho-D-glyceroyl phosphate <=> D-Glyceraldehyde 3-phosphate. D-Glyceraldehyde 3-phosphate + Orthophosphate + NAD+ <=> 3-Phospho-D-glyceroyl phosphate + NADH + H+ (R01061, EC 1.2.1.12). Catalysed by glyceraldehyde 3-phosphate dehydrogenase (phosphorylating): gap (K3169_07015), K3169_11795.
4) D-Glyceraldehyde 3-phosphate <=> Glycerone phosphate (R01015, EC 5.3.1.1). Catalysed by triosephosphate isomerase (TIM): tpiA (K3169_25255).
5) D-Glyceraldehyde 3-phosphate + Glycerone phosphate <=> D-Fructose 1,6-bisphosphate. D-Fructose 1,6-bisphosphate <=> Glycerone phosphate + D-Glyceraldehyde 3-phosphate (R01068, EC 4.1.2.13). Catalysed by fructose-bisphosphate aldolase, class II: fba (K3169_01980).
6) D-Fructose 1,6-bisphosphate <=> D-Fructose 6-phosphate. D-Fructose 1,6-bisphosphate + H2O <=> D-Fructose 6-phosphate + Orthophosphate (R00762, EC 3.1.3.11). Catalysed by fructose-1,6-bisphosphatase I: K3169_02425.
7) D-Fructose 6-phosphate + D-Glyceraldehyde 3-phosphate <=> D-Erythrose 4-phosphate + D-Xylulose 5-phosphate. Reaction R01067 (tkt, K3169_19570, K3169_19575), as in step 8 of module M00004.
8) D-Erythrose 4-phosphate + Glycerone phosphate <=> Sedoheptulose 1,7-bisphosphate. Sedoheptulose 1,7-bisphosphate <=> Glycerone phosphate + D-Erythrose 4-phosphate (R01829, EC 4.1.2.13). Catalysed by fructose-bisphosphate aldolase, class II: fba.
9) From the product of step 7: D-Erythrose 4-phosphate + D-Fructose 6-phosphate <=> Sedoheptulose 7-phosphate + D-Glyceraldehyde 3-phosphate. Reaction R08575 (tal), as in step 7 of module M00004.
10) From the product of step 8: Sedoheptulose 1,7-bisphosphate <=> Sedoheptulose 7-phosphate. Reaction R01845. No gene is listed for this step.
11) Sedoheptulose 7-phosphate + D-Glyceraldehyde 3-phosphate <=> D-Ribose 5-phosphate + D-Xylulose 5-phosphate. Reaction R01641 (tkt, K3169_19570, K3169_19575), as in step 6 of module M00004.
12) D-Ribose 5-phosphate <=> D-Ribulose 5-phosphate. Reaction R01056 (rpiA), as in step 5 of module M00004.
13) From the product of step 11: D-Xylulose 5-phosphate <=> D-Ribulose 5-phosphate. Reaction R01529 (rpe), as in step 4 of module M00004.
14) D-Ribulose 5-phosphate <=> D-Ribulose 1,5-bisphosphate. Reaction R01523. No gene is listed for this step.

Reductive citrate cycle (Arnon-Buchanan cycle) (module M00173, partly present):
1) Acetyl-CoA <=> Pyruvate. Reaction R01196 or R10866. No gene is listed for this step.
2) Pyruvate <=> Phosphoenolpyruvate. ATP + Pyruvate + H2O <=> AMP + Phosphoenolpyruvate + Orthophosphate (R00199, EC 2.7.9.2). Catalysed by pyruvate, water dikinase: ppsA (K3169_12345).
3) Phosphoenolpyruvate <=> Oxaloacetate. Orthophosphate + Oxaloacetate <=> H2O + Phosphoenolpyruvate + CO2 (R00345, EC 4.1.1.31). Catalysed by phosphoenolpyruvate carboxylase: ppc (K3169_07835).
- Alternative to steps 2-3: Pyruvate <=> Oxaloacetate. ATP + Pyruvate + HCO3- <=> ADP + Orthophosphate + Oxaloacetate (R00344, EC 6.4.1.1). Catalysed by pyruvate carboxylase subunit A: K3169_28830; pyruvate carboxylase subunit B: oadA (K3169_28825).
4) Oxaloacetate <=> (S)-Malate. Reaction R00342. No gene is listed for this step.
5) (S)-Malate <=> Fumarate. Reaction R01082 (K3169_06000, K3169_05340, K3169_22245), as in step 7 of module M00982.
6) Fumarate <=> Succinate. Reaction R02164 (sdhA, K3169_18740, sdhC, sdhD), as in step 6 of module M00982.
7) Succinate <=> Succinyl-CoA. ATP + Succinate + CoA <=> ADP + Orthophosphate + Succinyl-CoA (R00405, EC 6.2.1.5). Catalysed by succinyl-CoA synthetase alpha subunit: sucD (K3169_18715); succinyl-CoA synthetase beta subunit: sucC (K3169_18720).
8) Succinyl-CoA <=> 2-Oxoglutarate. Reaction R01197. No gene is listed for this step.
9) 2-Oxoglutarate <=> Isocitrate. Isocitrate + NADP+ <=> 2-Oxoglutarate + CO2 + NADPH + H+ (R00267, EC 1.1.1.42). Catalysed by isocitrate dehydrogenase: K3169_19860.
10) Isocitrate <=> cis-Aconitate. Isocitrate <=> cis-Aconitate + H2O (R01900, EC 4.2.1.3). Catalysed by aconitate hydratase 2 / 2-methylisocitrate dehydratase: acnB; aconitate hydratase A / 2-methylisocitrate dehydratase: acnA.
11) cis-Aconitate <=> Citrate. Citrate <=> cis-Aconitate + H2O (R01325, EC 4.2.1.3). Catalysed by aconitate hydratase 2 / 2-methylisocitrate dehydratase: acnB; aconitate hydratase A / 2-methylisocitrate dehydratase: acnA.
12) Citrate <=> (3S)-Citryl-CoA. Reaction R01322. No gene is listed for this step.
13) (3S)-Citryl-CoA <=> Oxaloacetate + Acetyl-CoA. Reaction R00354. No gene is listed for this step.

Lysine degradation, bacteria, L-lysine => D-lysine => succinate (module M00960, partly present):
1) L-Lysine <=> D-Lysine (R00460, EC 5.1.1.10). Catalysed by amino-acid racemase: K3169_03040.
2) D-Lysine <=> 6-Amino-2-oxohexanoate. Reaction R13034. No gene is listed for this step.
3) 6-Amino-2-oxohexanoate => Delta1-Piperideine-2-carboxylate. 6-Amino-2-oxohexanoate <=> Delta1-Piperideine-2-carboxylate + H2O (R04175). Non-enzymatic.
4) Delta1-Piperideine-2-carboxylate <=> L-Pipecolate. L-Pipecolate + NADP+ <=> Delta1-Piperideine-2-carboxylate + NADPH + H+ (R02203, EC 1.5.1.21). Catalysed by delta1-piperideine-2-carboxylate reductase: K3169_12575.
5) L-Pipecolate <=> (S)-2,3,4,5-Tetrahydropyridine-2-carboxylate. (S)-2,3,4,5-Tetrahydropyridine-2-carboxylate <=> L-Pipecolate (R08414). Catalysed by L-pipecolate oxidase: K3169_25565.
6) (S)-2,3,4,5-Tetrahydropyridine-2-carboxylate => L-2-Aminoadipate 6-semialdehyde. Reaction R02317. No gene is listed for this step.
7) L-2-Aminoadipate 6-semialdehyde <=> L-2-Aminoadipate (R13037). Catalysed by L-aminoadipate-semialdehyde dehydrogenase: K3169_03815.
8) L-2-Aminoadipate <=> 2-Oxoadipate. L-2-Aminoadipate + 2-Oxoglutarate <=> 2-Oxoadipate + L-Glutamate (R01939, EC 2.6.1.39). Catalysed by 2-aminoadipate transaminase: K3169_25550.
9) 2-Oxoadipate <=> (R)-2-Hydroxyglutarate. 2-Oxoadipate + Oxygen <=> (R)-2-Hydroxyglutarate + CO2 (R13011, EC 1.13.11.93). Catalysed by 2-oxoadipate dioxygenase/decarboxylase: K3169_25555.
10) (R)-2-Hydroxyglutarate <=> 2-Oxoglutarate (R13036, EC 1.1.-.-). Catalysed by (R)-2-hydroxyglutarate dehydrogenase: K3169_11925.
11) 2-Oxoglutarate <=> Succinate. Reaction R12216. No gene is listed for this step.

Assimilatory nitrate reduction, nitrate => ammonia (module M00531, partly present):
1) Nitrate <=> Nitrite. Nitrite + Acceptor + H2O <=> Nitrate + Reduced acceptor (R00798, EC 1.7.99.-). Catalysed by assimilatory nitrate reductase catalytic subunit: K3169_12390.
2) Nitrite <=> Ammonia. Ammonia + 3 NAD+ + 2 H2O <=> Nitrite + 3 NADH + 3 H+ (R00787, EC 1.7.1.15). Catalysed by nitrite reductase (NADH) large subunit: nirB (K3169_21825); nitrite reductase (NADH) small subunit: nirD (K3169_21820).

Catechol ortho-cleavage, catechol => 3-oxoadipate (module M00568, partly present):
1) Catechol <=> cis,cis-Muconate. Reaction R00817. No gene is listed for this step.
2) cis,cis-Muconate <=> (S)-5-Oxo-2,5-dihydrofuran-2-acetate (R06989, EC 5.5.1.1). Catalysed by muconate cycloisomerase: K3169_12825.
3) (S)-5-Oxo-2,5-dihydrofuran-2-acetate <=> 2-Oxo-2,3-dihydrofuran-5-acetate. Reaction R06990. No gene is listed for this step.
4) 2-Oxo-2,3-dihydrofuran-5-acetate <=> 3-Oxoadipate. 2-Oxo-2,3-dihydrofuran-5-acetate + H2O <=> 3-Oxoadipate (R02991, EC 3.1.1.24). Catalysed by 3-oxoadipate enol-lactonase: pcaD (K3169_18975), K3169_22975.

Further reactions:
- Acetyl-CoA <=> Malonyl-CoA. ATP + Acetyl-CoA + HCO3- <=> ADP + Orthophosphate + Malonyl-CoA (R00742, EC 6.4.1.2). Catalysed by acetyl-CoA carboxylase, biotin carboxylase subunit: accC (K3169_04115), accC (K3169_17865); acetyl-CoA carboxylase carboxyl transferase subunit alpha: K3169_08070; acetyl-CoA carboxylase carboxyl transferase subunit beta: accD (K3169_09315); acetyl-CoA carboxylase biotin carboxyl carrier protein: accB (K3169_04120), K3169_17860, K3169_17880; acetyl-CoA/propionyl-CoA/long-chain acyl-CoA carboxylase, biotin carboxylase, biotin carboxyl carrier protein: K3169_29025.
- 3-Hydroxypropionyl-CoA <=> Propenoyl-CoA. 3-Hydroxypropionyl-CoA <=> Propenoyl-CoA + H2O (R03045, EC 4.2.1.17). Catalysed by enoyl-CoA hydratase: K3169_16630; 3-hydroxyacyl-CoA dehydrogenase / enoyl-CoA hydratase / 3-hydroxybutyryl-CoA epimerase / enoyl-CoA isomerase: fadB.
- Propenoyl-CoA <=> Propanoyl-CoA. Propanoyl-CoA + NADP+ <=> Propenoyl-CoA + NADPH + H+ (R00919, EC 1.3.1.-). Catalysed by acrylyl-CoA reductase (NADPH): K3169_14495.
- Propanoyl-CoA <=> (S)-Methylmalonyl-CoA. ATP + Propanoyl-CoA + HCO3- <=> ADP + Orthophosphate + (S)-Methylmalonyl-CoA (R01859, EC 6.4.1.3). Catalysed by acetyl-CoA/propionyl-CoA/long-chain acyl-CoA carboxylase, biotin carboxylase, biotin carboxyl carrier protein: K3169_29025.
- (R)-3-Hydroxybutanoyl-CoA <=> Crotonoyl-CoA. (R)-3-Hydroxybutanoyl-CoA <=> Crotonoyl-CoA + H2O (R03027, EC 4.2.1.55). Catalysed by 3-hydroxybutyryl-CoA dehydratase: K3169_23035.
- Oxaloacetate + Acetyl-CoA <=> Citrate. Citrate + CoA <=> Acetyl-CoA + H2O + Oxaloacetate (R00351, EC 2.3.3.1, 2.3.3.5). Catalysed by citrate synthase: gltA (K3169_18760); 2-methylcitrate synthase: prpC.
- Isocitrate <=> Oxalosuccinate. Isocitrate + NADP+ <=> Oxalosuccinate + NADPH + H+ (R01899, EC 1.1.1.42). Catalysed by isocitrate dehydrogenase: K3169_19860.
- Oxalosuccinate <=> 2-Oxoglutarate. Oxalosuccinate <=> 2-Oxoglutarate + CO2 (R00268, EC 1.1.1.42). Catalysed by isocitrate dehydrogenase: K3169_19860.
- 2-Oxoglutarate <=> L-Glutamate. L-Glutamate + NADP+ + H2O <=> 2-Oxoglutarate + Ammonia + NADPH + H+ (R00248, EC 1.4.1.13). Catalysed by glutamate synthase (NADPH) large chain: gltB (K3169_02885); glutamate synthase (NADPH) small chain: K3169_02890.
- Glycine <=> L-Serine. 5,10-Methylenetetrahydrofolate + Glycine + H2O <=> Tetrahydrofolate + L-Serine (R00945, EC 2.1.2.1). Catalysed by glycine hydroxymethyltransferase: K3169_02500, K3169_04385.
- Hydroxypyruvate <=> D-Glycerate. D-Glycerate + NAD+ <=> Hydroxypyruvate + NADH + H+ (R01388, EC 1.1.1.29, 1.1.1.81). Catalysed by glycerate dehydrogenase: K3169_24035; glyoxylate/hydroxypyruvate/2-ketogluconate reductase: K3169_23755.
- D-Glycerate <=> 2-Phospho-D-glycerate. D-Glycerate + ATP <=> 2-Phospho-D-glycerate + ADP (R08572, EC 2.7.1.165). Catalysed by glycerate 2-kinase: K3169_15670.
- 2-Phospho-D-glycerate <=> Phosphoenolpyruvate. 2-Phospho-D-glycerate <=> Phosphoenolpyruvate + H2O (R00658, EC 4.2.1.11). Catalysed by enolase 1/2/3: eno (K3169_08090).
- 5-Carboxy-2-pentenoyl-CoA <=> (3S)-3-Hydroxyadipyl-CoA. 5-Carboxy-2-pentenoyl-CoA + H2O <=> (3S)-3-Hydroxyadipyl-CoA (R06942, EC 4.2.1.17). Catalysed by enoyl-CoA hydratase: K3169_16630; 3-hydroxyacyl-CoA dehydrogenase / enoyl-CoA hydratase / 3-hydroxybutyryl-CoA epimerase / enoyl-CoA isomerase: fadB.
- (3S)-3-Hydroxyadipyl-CoA <=> 3-Oxoadipyl-CoA. (3S)-3-Hydroxyadipyl-CoA + NAD+ <=> 3-Oxoadipyl-CoA + NADH + H+ (R06941, EC 1.1.1.35). Catalysed by 3-hydroxyacyl-CoA dehydrogenase / enoyl-CoA hydratase / 3-hydroxybutyryl-CoA epimerase / enoyl-CoA isomerase: fadB.
- 3-Oxoadipyl-CoA <=> Succinyl-CoA. Succinyl-CoA + Acetyl-CoA <=> CoA + 3-Oxoadipyl-CoA (R00829, EC 2.3.1.16, 2.3.1.174). Catalysed by acetyl-CoA acyltransferase: fadA; 3-oxoadipyl-CoA thiolase: pcaF (K3169_06115).
- Acetyl phosphate <=> Acetyl-CoA. Acetyl-CoA + Orthophosphate <=> CoA + Acetyl phosphate (R00230, EC 2.3.1.8). Catalysed by phosphate acetyltransferase: pta (K3169_23970).
- Acetate <=> Acetyl-CoA. ATP + Acetate + CoA <=> AMP + Diphosphate + Acetyl-CoA (R00235, EC 6.2.1.1). Catalysed by acetyl-CoA synthetase: acs (K3169_21485).
- 10-Formyltetrahydrofolate <=> 5,10-Methenyltetrahydrofolate. 5,10-Methenyltetrahydrofolate + H2O <=> 10-Formyltetrahydrofolate + H+ (R01655, EC 3.5.4.9). Catalysed by methylenetetrahydrofolate dehydrogenase (NADP+) / methenyltetrahydrofolate cyclohydrolase: folD (K3169_11005), folD (K3169_19210).
- 5,10-Methenyltetrahydrofolate <=> 5,10-Methylenetetrahydrofolate. 5,10-Methylenetetrahydrofolate + NADP+ <=> 5,10-Methenyltetrahydrofolate + NADPH (R01220, EC 1.5.1.5). Catalysed by methylenetetrahydrofolate dehydrogenase (NADP+) / methenyltetrahydrofolate cyclohydrolase: folD.
- 5,10-Methylenetetrahydrofolate <=> 5-Methyltetrahydrofolate. 5-Methyltetrahydrofolate + NAD+ <=> 5,10-Methylenetetrahydrofolate + NADH + H+ (R07168, EC 1.5.1.54). Catalysed by methylenetetrahydrofolate reductase (NADH): metF (K3169_01820).
- D-Galactonate <=> 2-Dehydro-3-deoxy-D-galactonate. D-Galactonate <=> 2-Dehydro-3-deoxy-D-galactonate + H2O (R03033, EC 4.2.1.6). Catalysed by galactonate dehydratase: dgoD (K3169_18840).
- L-Aspartate <=> 4-Phospho-L-aspartate. ATP + L-Aspartate <=> ADP + 4-Phospho-L-aspartate (R00480, EC 2.7.2.4). Catalysed by aspartate kinase: K3169_21400.
- 4-Phospho-L-aspartate <=> L-Aspartate 4-semialdehyde. L-Aspartate 4-semialdehyde + Orthophosphate + NADP+ <=> 4-Phospho-L-aspartate + NADPH + H+ (R02291, EC 1.2.1.11). Catalysed by aspartate-semialdehyde dehydrogenase: asd (K3169_18855).
- 2-Dehydro-3-deoxy-D-gluconate <=> 2-Dehydro-3-deoxy-6-phospho-D-gluconate. ATP + 2-Dehydro-3-deoxy-D-gluconate <=> ADP + 2-Dehydro-3-deoxy-6-phospho-D-gluconate (R01541, EC 2.7.1.45). Catalysed by 2-dehydro-3-deoxygluconokinase: K3169_14190, K3169_14800.
- 3-Oxopropanoate <=> Acetyl-CoA. 3-Oxopropanoate + CoA + NAD+ <=> Acetyl-CoA + CO2 + NADH + H+ (R00705, EC 1.2.1.18, 1.2.1.27). Catalysed by malonate-semialdehyde dehydrogenase (acetylating) / methylmalonate-semialdehyde dehydrogenase: K3169_16300, K3169_25870, K3169_26290.
- 3-Oxopropanoate <=> Acetyl-CoA. 3-Oxopropanoate + CoA + NADP+ <=> Acetyl-CoA + CO2 + NADPH + H+ (R00706, EC 1.2.1.18). Catalysed by malonate-semialdehyde dehydrogenase (acetylating) / methylmalonate-semialdehyde dehydrogenase: K3169_16300, K3169_25870, K3169_26290.
- Oxaloacetate <=> Phosphoenolpyruvate. ATP + Oxaloacetate <=> ADP + Phosphoenolpyruvate + CO2 (R00341, EC 4.1.1.49). Catalysed by phosphoenolpyruvate carboxykinase (ATP): K3169_28120.
- (S)-Malate <=> Pyruvate + CO2. (S)-Malate + NADP+ <=> Pyruvate + CO2 + NADPH + H+ (R00216, EC 1.1.1.40). Catalysed by malate dehydrogenase (oxaloacetate-decarboxylating)(NADP+): K3169_02835.
- 3-(Methylthio)propanoyl-CoA <=> 3-(Methylthio)acryloyl-CoA. 3-(Methylthio)propanoyl-CoA + Acceptor <=> 3-(Methylthio)acryloyl-CoA + Reduced acceptor (R11130, EC 1.3.99.41). Catalysed by 3-(methylsulfanyl)propanoyl-CoA dehydrogenase: K3169_02680, K3169_02690.
- Acetaldehyde <=> Acetate. Acetaldehyde + NAD+ + H2O <=> Acetate + NADH + H+ (R00710, EC 1.2.1.3). Catalysed by aldehyde dehydrogenase (NAD+): K3169_17570, K3169_24310, K3169_26030.
- Acetaldehyde <=> Acetate. Acetaldehyde + NADP+ + H2O <=> Acetate + NADPH + H+ (R00711, EC 1.2.1.-). Catalysed by aldehyde dehydrogenase: K3169_26735.
- Glycolaldehyde <=> Glycolate. Glycolaldehyde + NAD+ + H2O <=> Glycolate + NADH + H+ (R01333, EC 1.2.1.21). Catalysed by lactaldehyde dehydrogenase / glycolaldehyde dehydrogenase: aldA (K3169_10595).
- Glycolate <=> Glyoxylate. Glycolate + NADP+ <=> Glyoxylate + NADPH + H+ (R00465, EC 1.1.1.79). Catalysed by glyoxylate/hydroxypyruvate/2-ketogluconate reductase: K3169_23755.
- Glycolate <=> Glyoxylate. Glycolate + Oxygen <=> Glyoxylate + Hydrogen peroxide (R00475, EC 1.1.3.15). Catalysed by glycolate dehydrogenase FAD-linked subunit: glcD (K3169_11310); glycolate dehydrogenase FAD-binding subunit: glcE (K3169_11305); glycolate dehydrogenase iron-sulfur subunit: glcF (K3169_11300).
- Glycolate <=> Glyoxylate. Glycolate + Acceptor <=> Glyoxylate + Reduced acceptor (R00476, EC 1.1.99.14). Catalysed by glycolate dehydrogenase FAD-linked subunit: glcD; glycolate dehydrogenase FAD-binding subunit: glcE; glycolate dehydrogenase iron-sulfur subunit: glcF.
- Glycolate <=> Glyoxylate. Glycolate + NAD+ <=> Glyoxylate + NADH + H+ (R00717, EC 1.1.1.29). Catalysed by glycerate dehydrogenase: K3169_24035.
- Succinate <=> Succinyl-CoA. Succinyl-CoA + Acetate <=> Acetyl-CoA + Succinate (R10343, EC 2.8.3.18). Catalysed by succinyl-CoA:acetate CoA-transferase: K3169_28525.
- Fumarate + Acetoacetate <=> 4-Fumarylacetoacetate. Acetoacetate + Fumarate <=> 4-Fumarylacetoacetate + H2O (R01364, EC 3.7.1.2). Catalysed by fumarylacetoacetase: fahA (K3169_11335).
- (S)-Malate <=> Glyoxylate. (S)-Malate + CoA <=> Acetyl-CoA + H2O + Glyoxylate (R00472, EC 2.3.3.9). Catalysed by malate synthase: K3169_02585.
- Pyruvate <=> Phosphoenolpyruvate. ATP + Pyruvate <=> ADP + Phosphoenolpyruvate (R00200, EC 2.7.1.40). Catalysed by pyruvate kinase: pyk (K3169_06015), K3169_13110.
- Pyruvate <=> Acetyl-CoA. Pyruvate + CoA + NAD+ <=> Acetyl-CoA + CO2 + NADH + H+ (R00209, EC 1.2.1.104). Catalysed by pyruvate dehydrogenase E1 component: aceE (K3169_03355); dihydrolipoyl dehydrogenase: lpdA (K3169_18725), lpdA (K3169_28985); pyruvate dehydrogenase E2 component (dihydrolipoyllysine-residue acetyltransferase): aceF (K3169_03350).
- Pyruvate + Succinate semialdehyde <=> 2,4-Dihydroxyhept-2-enedioate. Succinate semialdehyde + Pyruvate <=> 2,4-Dihydroxyhept-2-enedioate (R01647, EC 4.1.2.52). Catalysed by 4-hydroxy-2-oxoheptanedioate aldolase: K3169_10600.
- Succinate semialdehyde <=> Succinate. Succinate semialdehyde + NAD+ + H2O <=> Succinate + NADH + H+ (R00713, EC 1.2.1.16, 1.2.1.24). Catalysed by succinate-semialdehyde dehydrogenase / glutarate-semialdehyde dehydrogenase: gabD, K3169_10380, K3169_13350, K3169_17530; succinate-semialdehyde dehydrogenase: K3169_19485.
- Succinate semialdehyde <=> Succinate. Succinate semialdehyde + NADP+ + H2O <=> Succinate + NADPH + H+ (R00714, EC 1.2.1.16, 1.2.1.79). Catalysed by succinate-semialdehyde dehydrogenase / glutarate-semialdehyde dehydrogenase: gabD, K3169_10380, K3169_13350, K3169_17530; succinate-semialdehyde dehydrogenase: K3169_19485.
- 3-Methyl-cis,cis-hexadienedioate <=> 3-Methylmuconolactone (R09229, EC 5.5.1.1). Catalysed by muconate cycloisomerase: K3169_12825.
- L-Glutamate <=> L-Glutamine. 2 L-Glutamate + NADP+ <=> L-Glutamine + 2-Oxoglutarate + NADPH + H+ (R00114, EC 1.4.1.13). Catalysed by glutamate synthase (NADPH) large chain: gltB; glutamate synthase (NADPH) small chain: K3169_02890.
- L-Glutamate <=> 2-Oxoglutarate. L-Glutamate + NAD+ + H2O <=> 2-Oxoglutarate + Ammonia + NADH + H+ (R00243, EC 1.4.1.2). Catalysed by glutamate dehydrogenase: K3169_09925.
- 2-Oxoglutarate <=> Succinyl-CoA. 2-Oxoglutarate + CoA + NAD+ <=> Succinyl-CoA + CO2 + NADH + H+ (R08549, EC 1.2.1.105). Catalysed by 2-oxoglutarate dehydrogenase E1 component: K3169_18735; dihydrolipoyl dehydrogenase: lpdA; 2-oxoglutarate dehydrogenase E2 component (dihydrolipoamide succinyltransferase): odhB (K3169_18730).
- 4-Aminobutanoate <=> Succinate semialdehyde. 4-Aminobutanoate + 2-Oxoglutarate <=> Succinate semialdehyde + L-Glutamate (R01648, EC 2.6.1.19). Catalysed by 4-aminobutyrate aminotransferase / (S)-3-amino-2-methylpropionate transaminase / 5-aminovalerate transaminase: gabT; 5-aminovalerate/4-aminobutyrate aminotransferase: gabT.
